blankName (saracardoso/Metabolic_Models), a genome-scale metabolic model of Homo sapiens: subsystems with one or two reactions

Fatty acid desaturation (odd-chain)
1. MAR02288, EC 1.14.19.1
   H+ + heptadecanoyl-CoA + NADPH + O2 -> (10Z)-heptadecenoyl-CoA + 2 H2O + NADP+  (cytosol)
   Genes: SCD or SCD5
2. MAR02289, EC 1.14.19.1
   H+ + heptadecanoyl-CoA + NADPH + O2 -> 9-heptadecenoyl-CoA + 2 H2O + NADP+  (cytosol)
   Genes: SCD or SCD5

Lipoic acid metabolism
1. MAR06397, EC 1.8.1.4
   H+ + lipoic acid + NADH -> dihydrolipoate + NAD+  (cytosol)
   Genes: DLD Closed in the default model.

Beta oxidation of odd-chain fatty acids (peroxisomal)
1. MAR03056
   10 CoA + 10 H2O + 10 NAD+ + 10 O2 + tricosanoyl-CoA -> 10 acetyl-CoA + 10 H+ + 10 H2O2 + 10 NADH + propanoyl-CoA  (peroxisome)
   Evidence: PMID 16756494 Closed in the default model.

Urea cycle
1. Carbon-Dioxide:Ammonia Ligase (ADP-Forming, Carbamate-Phosphorylating) (MAR02006), EC 6.3.4.16
   2 ATP + CO2 + H2O + NH4+ -> 2 ADP + carbamoyl-phosphate + 3 H+ + Pi  (mitochondria)
   Genes: CPS1
   Evidence: PMID 15897806, 175068, 2893372, 3886433, 4347313, 7248316 Closed in the default model.
2. RE0691C (MAR02527)
   4-aminobutanal <-> 1-pyrroline + H2O  (cytosol)
   Evidence: PMID 10047787, 7040832

Vitamin C metabolism
1. RE2898C (MAR03265), EC 1.1.1.188
   monodehydroascorbate -> dehydroascorbic acid + H+  (cytosol)
   Evidence: PMID 11160563

Vitamin B2 metabolism
1. FAD Diphosphatase (MAR08968)
   FAD + H2O -> AMP + 2 H+ + FMN  (extracellular)
   Genes: ENPP1

CoA catabolism
1. Lysosomal Acid Phosphorylase (CoA) (MAR08978)
   H2O + CoA -> Pi + dephospho-CoA  (extracellular) Closed in the default model.

Hippurate metabolism
1. Benzoyl Coenzyme A Formation (MAR10457)
   ATP + CoA + benzoate -> AMP + PPi + Benzoyl Coenzyme A  (mitochondria)
   Evidence: PMID 20849615, 23342949
2. Hippurate (Benzoylglycinate) Formation (MAR10458)
   glycine + Benzoyl Coenzyme A -> CoA + H+ + hippurate  (mitochondria)
   Evidence: PMID 20849615, 23342949